521006.8 (emmamglass/PATHGENN): Pyruvate metabolism
Organism: Neisseria gonorrhoeae NCCP11945
11 reactions and 15 genes.
The model file names no subsystems; reactions are grouped by the subsystem or pathway that their identifiers have in BiGG, VMH, KEGG or MetaCyc, so a group may be only a fragment of its pathway.
Gene identifiers with a prefix, such as art:Arth_2549, appear to be sequence matches in KEGG and can belong to other species.

1. (S)-Malate:(acceptor) oxidoreductase (rxn00935_c), EC 1.1.5.4
   FAD + L-Malate ⇌ Oxaloacetate + FADH2  (cytosol)
   Genes: art:Arth_2549 or ngo:NGO1980 or acti:UA75_05545

2. Phosphoenolpyruvate Carboxylase (rxn32421_c), EC 4.1.1.31
   Phosphoenolpyruvate + H2O + CO2 ⇌ Phosphate + Oxaloacetate + H+  (cytosol)
   Genes: ngo:NGO2020

3. Glyoxalase Ii (rxn33079_c), EC 3.1.2.6
   (R)-S-Lactoylglutathione + H2O ⇌ GSH + H+ + D-Lactate  (cytosol)
   Genes: ngk:NGK_2203 or ngk:NGK_1974

4. (R)-S-Lactoylglutathione methylglyoxal-lyase (isomerizing) (rxn38132_c), EC 4.4.1.5
   (R)-S-Lactoylglutathione ⇌ GSH + 2-Oxopropanal  (cytosol)
   Genes: ngk:NGK_2048

5. Aldehyde Dehydrogenase (rxn38862_c), EC 1.2.1.22, 1.2.1.23, 1.2.1.3
   2-Oxopropanal + H2O + NAD ⇌ NADH + Pyruvate + 2 H+  (cytosol)
   Genes: nmp:NMBB_2252 or ngk:NGK_2585

6. D-Lactate Dehydrogenase (rxn34235_c), EC 1.1.1.28
   D-Lactate + NAD ⇌ NADH + Pyruvate + H+  (cytosol)
   Genes: ngk:NGK_0915 or ngo:NGO1336

7. ATP:pyruvate, water phosphotransferase (rxn33266_c), EC 2.7.9.2
   H2O + ATP + Pyruvate → Phosphate + AMP + Phosphoenolpyruvate + 3 H+  (cytosol)
   Genes: ngk:NGK_0330

8. NTP:pyruvate O2-phosphotransferase (rxn01667_c), EC 2.7.1.40
   NTP + Pyruvate ⇌ NDP + Phosphoenolpyruvate + H+  (cytosol)
   Genes: ngo:NGO1881

9. L-Lactate Dehydrogenase (Ferricytochrome) (rxn35452_c), EC 1.1.2.3
   2 Cytochrome c3+ + L-Lactate ⇌ 2 Cytochrome c2+ + Pyruvate + 2 H+  (cytosol)
   Genes: ngk:NGK_1275

10. Malate Dehydrogenase (Oxaloacetate Decarboxylating) (Nadp+) (rxn27983_c), EC 1.1.1.40
   NADP + L-Malate ⇌ NADPH + CO2 + Pyruvate  (cytosol)
   Genes: ngo:NGO0240

11. (S)-lactaldehyde:NAD+ oxidoreductase (rxn30087_c), EC 1.2.1.-, 1.2.1.21, 1.2.1.22
   L-Lactaldehyde + H2O + NAD ⇌ NADH + 2 H+ + L-Lactate  (cytosol)
   Genes: nmp:NMBB_2252 or ngk:NGK_2585